Aminosugar metabolism in Erysipelotrichaceae bacterium 21 3
Subsystem of AGORA2 Erysipelotrichaceae bacterium 21 3, a genome-scale metabolic model of Erysipelotrichaceae bacterium 21 3, version 2.01. It holds 12 reactions and 20 genes.

1. N-Acetyl-D-Mannosamine Kinase, EC 2.7.1.60
   N-acetyl-D-mannosamine + ATP → N-acetyl-D-mannosamine 6-phosphate(2-) + ADP + H+  (cytosol)
   Genes: HMPREF0982_RS06500 or HMPREF0982_RS09715
   Rhea 25256; KEGG R02705; MetaNetX MNXR95805

2. N-acetylmannosamine 6-phosphate epimerase, EC 5.1.3.9
   N-acetyl-D-mannosamine 6-phosphate(2-) ⇌ N-acetyl-D-glucosamine 6-phosphate(2-)  (cytosol)
   Genes: HMPREF0982_RS06370 or HMPREF0982_RS07055 or HMPREF0982_RS13325
   MetaNetX MNXR81674

3. N-Acetylglucosamine-6-Phosphate Deacetylase, EC 3.5.1.25
   N-acetyl-D-glucosamine 6-phosphate(2-) + H2O → Acetate + D-Glucosamine 6-phosphate  (cytosol)
   Genes: HMPREF0982_RS05045 or HMPREF0982_RS12495 or HMPREF0982_RS18795
   Rhea 22939; KEGG R02059; MetaNetX MNXR95528

4. Glucosamine-6-Phosphate Deaminase, EC 3.5.99.6
   D-Glucosamine 6-phosphate + H2O → D-Fructose 6-phosphate + Ammonium  (cytosol)
   Genes: HMPREF0982_RS05020 or HMPREF0982_RS10380 or HMPREF0982_RS12080 or HMPREF0982_RS10385 or HMPREF0982_RS10370
   Rhea 12175; KEGG R00765; MetaNetX MNXR99905

5. Glutamine-Fructose-6-Phosphate Transaminase, EC 2.6.1.16
   D-Fructose 6-phosphate + L-glutamine → D-Glucosamine 6-phosphate + L-glutamate  (cytosol)
   Genes: HMPREF0982_RS08575
   MetaNetX MNXR100107

6. CDPglucose 4,6-hydro-lyase, EC 4.2.1.45
   CDPglucose → CDP-4-dehydro-6-deoxy-D-glucose + H2O  (cytosol)
   Genes: HMPREF0982_RS21055
   MetaNetX MNXR15051

7. UDP-N-Acetylglucosamine Diphosphorylase, EC 2.7.7.23
   N-Acetyl-D-glucosamine 1-phosphate + H+ + UTP → Diphosphate + UDP-N-acetyl-alpha-D-glucosamine(2-)  (cytosol)
   Genes: HMPREF0982_RS11700 and HMPREF0982_RS11700
   MetaNetX MNXR105033

8. UDP-N-acetylglucosamine 2-epimerase, EC 5.1.3.14
   UDP-N-acetyl-alpha-D-glucosamine(2-) ⇌ UDP-N-acetyl-D-mannosamine  (cytosol)
   MetaNetX MNXR55976

9. beta-1,4-N-acetylmannosaminyltransferase, EC 2.4.1.187
   UDP-N-acetyl-D-mannosamine + Undecaprenyl diphospho N-acetyl-glucosamine ⇌ N-Acetyl-beta-D-mannosaminyl-1,4-N-acetyl-D- glucosaminyldiphosphoundecaprenol + H+ + UDP  (cytosol)
   MetaNetX MNXR71097

10. UDP-N-Acetylglucosamine 4-Epimerase, EC 5.1.3.7
   UDP-N-acetyl-alpha-D-glucosamine(2-) ⇌ UDP-N-acetyl-D-galactosamine(2-)  (cytosol)
   Genes: HMPREF0982_RS16840 or HMPREF0982_RS09090
   MetaNetX MNXR55978

11. UDP-N-acetylglucosamine 1-carboxyvinyltransferase (EC 2.5.1.7)
   Phosphoenolpyruvate + UDP-N-acetyl-alpha-D-glucosamine(2-) ⇌ phosphate + UDP-N-acetyl-3-O-(1-carboxyvinyl)-D-glucosamine  (cytosol)
   Genes: HMPREF0982_RS11800
   MetaNetX MNXR55980

12. UDPgalactopyranose mutase, EC 5.4.99.9
   UDP-D-galactose(2-) → UDP-D-galacto-1,4-furanose  (cytosol)
   Genes: HMPREF0982_RS09140
   MetaNetX MNXR55999